Pathway: Teichoic acid biosynthesis - Bacteroides fragilis 638R
KEGG pathway bfg00552
Organism: Bacteroides fragilis 638R (Prokaryotes > Bacteria > Bacteroidota > Bacteroides)
The steps and any description are KEGG's general ones. This genome's genes are matched to them by orthology.
Class: Metabolism > Glycan biosynthesis and metabolism

Teichoic acids (TAs) are a class of cell surface glycopolymers found in the cell wall of Gram-positive bacteria. They are anionic polymers consisting of glycerol phosphate (GroP) or ribitol phosphate (RboP) repeat units linked by phosphodiester bonds. There are two types of teichoic acids: wall teichoic acid (WTA), which is attached to peptidoglycan by a disaccharide linkage unit, and lipoteichoic acid (LTA), which is attached to the plasma membrane by the Glc-DAG anchor. The repat units of both WTA and LTA may further be modified by glycosyl residues and/or D-alanine esters, generating structural variations.

## Reactions
  CDP-choline + (FucNAc4N)1 (GalNAc)2 (Glc)1 (Rib-ol)1 (P)1 (PP-Und)1 => (Cho)1 (FucNAc4N)1 (GalNAc)2 (Glc)1 (Rib-ol)1 (P)2 (PP-Und)1. CDP-choline + G13199 <=> CMP + G13200 (R12821, EC 2.7.8.-). Catalysed by lipopolysaccharide cholinephosphotransferase: BF638R_1556.
  di-trans,poly-cis-Undecaprenyl diphosphate => di-trans,poly-cis-Undecaprenyl phosphate. di-trans,poly-cis-Undecaprenyl diphosphate + H2O <=> di-trans,poly-cis-Undecaprenyl phosphate + Orthophosphate (R05627, EC 3.6.1.27). Catalysed by undecaprenyl-diphosphatase: BF638R_0054; undecaprenyl-diphosphatase: BF638R_3287.
  N-Acetyl-alpha-D-glucosaminyl-diphospho-ditrans,octacis-undecaprenol + UDP-N-acetyl-D-mannosamine => N-Acetyl-beta-D-mannosaminyl-(1->4)-N-acetyl-alpha-D-glucosaminyl-diphospho-ditrans,octacis-undecaprenol. UDP-N-acetyl-D-mannosamine + N-Acetyl-alpha-D-glucosaminyl-diphospho-ditrans,octacis-undecaprenol <=> N-Acetyl-beta-D-mannosaminyl-(1->4)-N-acetyl-alpha-D-glucosaminyl-diphospho-ditrans,octacis-undecaprenol + UDP (R06129, EC 2.4.1.187). Catalysed by N-acetylglucosaminyldiphosphoundecaprenol N-acetyl-beta-D-mannosaminyltransferase: BF638R_2816.
  UDP-D-glucose + 1,2-Diacyl-sn-glycerol => alpha-Glc-DAG. UDP-D-glucose + 1,2-Diacyl-sn-glycerol <=> UDP + alpha-Glc-DAG (R12902, EC 2.4.1.337). Catalysed by 1,2-diacylglycerol 3-alpha-glucosyltransferase: BF638R_3264.
